Purine metabolism in Gardnerella vaginalis
Subsystem of 2702.332 (emmamglass/Gardnerella_Pangenome), a genome-scale metabolic model of Gardnerella vaginalis. It holds 70 reactions and 67 genes.
The model file names no subsystems; reactions are grouped by the subsystem or pathway that their identifiers have in BiGG, VMH, KEGG or MetaCyc, so a group may be only a fragment of its pathway.
Gene identifiers with a prefix, such as gva:HMPREF0424_1038, appear to be sequence matches in KEGG and can belong to other species.

- 5'-Phosphoribosyl-4-carboxy-5-aminoimidazole -> 5-phosphoribosyl-5-carboxyaminoimidazole + H+ in the cytosol. 5-carboxyamino-1-(5-phospho-D-ribosyl)imidazole carboxymutase (EC 5.4.99.18), encoded by gva:HMPREF0424_1038.
- dITP + H2O -> dIMP + PPi + 2 H+ in the cytosol. 2'-Deoxyinosine-5'-triphosphate pyrophosphohydrolase (EC 3.6.1.-, 3.6.1.19), encoded by cst:CLOST_0588 or gva:HMPREF0424_0340.
- GTP + H2O -> GMP + PPi + 2 H+ in the cytosol. GTP diphosphohydrolase (diphosphate-forming) (EC 3.6.1.19, 3.6.1.8), encoded by cst:CLOST_0588 or gva:HMPREF0424_0340.
- ATP + H+ + GMP <-> ADP + GDP in the cytosol. Guanylate Kinase (EC 2.7.4.8), encoded by gva:HMPREF0424_0915.
- H2O + GMP <-> Phosphate + Guanosine in the cytosol. 5'-AMP nucleotidase (EC 3.1.3.5), encoded by bana:BARAN1_0251.
- Guanosine + H2O <-> Guanine + beta-D-Ribofuranose in the cytosol. Guanosine ribohydrolase (EC 3.2.2.1), encoded by gvg:HMPREF0421_21146.
- PRPP + Guanine -> PPi + H+ + GMP in the cytosol. Diphosphate 5-Phospho-Alpha-D-Ribosyltransferase (EC 2.4.2.22, 2.4.2.7, 2.4.2.8), encoded by gva:HMPREF0424_0834 or syf:Synpcc7942_2454 or gva:HMPREF0424_1133 or gva:HMPREF0424_0364.
- H2O + H+ + Guanine -> NH3 + XAN in the cytosol. Guanine Deaminase (EC 3.5.4.3), encoded by rru:Rru_A0650.
- Xanthosine + H2O <-> XAN + D-Ribose in the cytosol. RXN0-363 (EC 3.2.2.1, 3.2.2.8), encoded by gvg:HMPREF0421_21146.
- PRPP + XAN -> PPi + H+ + XMP in the cytosol. Xmp:Pyrophosphate Phosphoribosyltransferase (EC 2.4.2.22, 2.4.2.8), encoded by gva:HMPREF0424_1133 or gva:HMPREF0424_0364.
- ATP + NH3 + XMP -> PPi + AMP + 3 H+ + GMP in the cytosol. Gmp Synthetase (EC 6.3.4.1, 6.3.5.2), encoded by gva:HMPREF0424_0626.
- H2O + ATP + L-Glutamine + XMP -> PPi + AMP + L-Glutamate + 3 H+ + GMP in the cytosol. GMP synthase (EC 6.3.5.2), encoded by gva:HMPREF0424_0626.
- H2O + XMP -> Phosphate + Xanthosine in the cytosol. Xanthosine 5'-Phosphate Phosphohydrolase (EC 3.1.3.5), encoded by bana:BARAN1_0251.
- H2O + NAD + IMP <-> NADH + H+ + XMP in the cytosol. IMP dehydrogenase (EC 1.1.1.205), encoded by gva:HMPREF0424_0814 or gva:HMPREF0424_1082.
- Inosine + H2O <-> HYXN + beta-D-Ribofuranose in the cytosol. Inosinase (EC 3.2.2.1, 3.2.2.2), encoded by gvg:HMPREF0421_21146.
- PRPP + HYXN -> PPi + H+ + IMP in the cytosol. Hypoxanthine Phosphoribosyltransferase (EC 2.4.2.8), encoded by gva:HMPREF0424_1133.
- H2O + IMP <-> Phosphate + Inosine in the cytosol. 5'-AMP nucleotidase (EC 3.1.3.5, 3.1.3.99), encoded by bana:BARAN1_0251.
- GTP + L-Aspartate + IMP -> Phosphate + GDP + 2 H+ + Adenylosuccinate in the cytosol. ADENYLOSUCCINATE-SYNTHASE-RXN (EC 6.3.4.4), encoded by gva:HMPREF0424_0115.
- Adenylosuccinate <-> AMP + Fumarate in the cytosol. 6-N-(1,2-dicarboxyethyl)AMP AMP-lyase (EC 4.3.2.2), encoded by gva:HMPREF0424_0707.
- SAICAR <-> Fumarate + AICAR in the cytosol. 6-N-(1,2-Dicarboxyethyl)Amp Amp-Lyase (EC 4.3.2.2), encoded by gva:HMPREF0424_0707.
- 10-Formyltetrahydrofolate + AICAR <-> FAICAR + Tetrahydrofolate in the cytosol. 10-Formyltetrahydrofolate:5'-phosphoribosyl-5-amino-4- (EC 2.1.2.3), encoded by gva:HMPREF0424_0832.
- 10-Formyltetrahydrofolate + GAR <-> H+ + Tetrahydrofolate + N-Formyl-GAR in the cytosol. Phosphoribosylglycinamide Formyltransferase (EC 2.1.2.2), encoded by gva:HMPREF0424_1029.
- N-Formyl-GAR + H2O + ATP + L-Glutamine -> 5'-Phosphoribosylformylglycinamidine + ADP + Phosphate + L-Glutamate + H+ in the cytosol. Phosphoribosylformylglycinamidine Synthase (EC 6.3.5.3), encoded by gva:HMPREF0424_1031.
- ATP + 5'-Phosphoribosylformylglycinamidine <-> ADP + Phosphate + H+ + AIR in the cytosol. Phosphoribosylformylglycinamidine Cyclo-Ligase (EC 6.3.3.1), encoded by gva:HMPREF0424_1033 or erm:EYR00_11420.
- ATP + H2CO3 + AIR -> 5-phosphoribosyl-5-carboxyaminoimidazole + ADP + Phosphate + 2 H+ in the cytosol. 5-Amino-1-(5-Phospho-D-Ribosyl)Imidazole:Carbon-Dioxide Ligase (Adp-Forming) (EC 6.3.4.18), encoded by gva:HMPREF0424_1039.
- FAICAR -> H2O + IMP in the cytosol. IMP 1,2-hydrolase (decyclizing) (EC 2.1.2.3, 3.5.4.10), encoded by gva:HMPREF0424_0832.
- Adenosine + H2O <-> Adenine + beta-D-Ribofuranose in the cytosol. N-Ribosyladenine Ribohydrolase (EC 3.2.2.1, 3.2.2.7), encoded by gvg:HMPREF0421_21146.
- H2O + AMP <-> alpha-D-Ribose 5-phosphate + Adenine in the cytosol. Amp Phosphoribohydrolase (EC 3.2.2.4), encoded by xpo:XPG1_2741.
- PRPP + Adenine -> PPi + AMP + H+ in the cytosol. ADENPRIBOSYLTRAN-RXN (EC 2.4.2.7, 2.4.2.8), encoded by gva:HMPREF0424_0834 or syf:Synpcc7942_2454 or gva:HMPREF0424_1133.
- ITP + H2O -> IMP + PPi + 2 H+ in the cytosol. Inosine 5'-triphosphate pyrophosphohydrolase (EC 3.6.1.-, 3.6.1.19, 3.6.1.8), encoded by cst:CLOST_0588 or gva:HMPREF0424_0340.
- (S)-(+)-allantoin + H2O -> Allantoate + H+ in the cytosol. Allantoinase (EC 3.5.2.5), encoded by gva:HMPREF0424_0775.
- H2O + 2 H+ + Allantoate <-> Ureidoglycine + CO2 + NH3 in the cytosol. Allantoate deiminase (EC 3.5.3.9), encoded by gva:HMPREF0424_0773.
- Phosphate -> GDP in the cytosol. Polyribonucleotide:Phosphate Guanylyltransferase (EC 2.7.7.8), encoded by gva:HMPREF0424_0213.
- Phosphate -> ADP in the cytosol. Polyribonucleotide:Phosphate Adenylyltransferase (EC 2.7.7.8), encoded by gva:HMPREF0424_0213.
- H2O + AMP -> Phosphate + Adenosine in the cytosol. 5'-Nucleotidase (EC 3.1.3.5), encoded by bana:BARAN1_0251.
- GDP + trdrd <-> H2O + dGDP + trdox in the cytosol. 2'-Deoxyguanosine 5'-diphosphate:oxidized-thioredoxin (EC 1.17.4.1), encoded by gvg:HMPREF0421_21333 or gva:HMPREF0424_0177 or kcr:Kcr_0134.
- ATP + H+ + dGMP <-> dGDP + ADP in the cytosol. Dgmp Phosphotransferase (EC 2.7.4.12, 2.7.4.8), encoded by gva:HMPREF0424_0915.
- Phosphoenolpyruvate + H+ + dGDP <-> Pyruvate + dGTP in the cytosol. dATP:pyruvate O2-phosphotransferase (EC 2.7.1.40), encoded by gva:HMPREF0424_0607.
- GDP + Phosphoenolpyruvate + H+ <-> Pyruvate + GTP in the cytosol. GTP:pyruvate 2-O-phosphotransferase (EC 2.7.1.40), encoded by gva:HMPREF0424_0607.
- Phosphoenolpyruvate + H+ + dADP <-> Pyruvate + dATP in the cytosol. dATP:pyruvate 2-O-phosphotransferase (EC 2.7.1.40), encoded by gva:HMPREF0424_0607.
- dGTP + H2O -> dGMP + PPi + 2 H+ in the cytosol. 2'-Deoxyguanosine 5'-triphosphate diphosphohydrolase (EC 3.6.1.-, 3.6.1.19), encoded by cst:CLOST_0588 or gva:HMPREF0424_0340.
- H2O + dGMP -> Deoxyguanosine + Phosphate in the cytosol. 2'-Deoxyguanosine 5'-monophosphate phosphohydrolase (EC 3.1.3.5), encoded by bana:BARAN1_0251.
- H2O + dGTP <-> Triphosphate + Deoxyguanosine + H+ in the cytosol. dGTP triphosphohydrolase (EC 3.1.5.1), encoded by gva:HMPREF0424_1051.
- ADP + trdrd <-> dADP + H2O + trdox in the cytosol. 2'-Deoxyadenosine 5'-diphosphate:oxidized-thioredoxin (EC 1.17.4.1), encoded by gvg:HMPREF0421_21333 or gva:HMPREF0424_0177 or kcr:Kcr_0134.
- ATP + H+ + dAMP <-> ADP + dADP in the cytosol. Atp:Damp Phosphotransferase (EC 2.7.4.11, 2.7.4.3), encoded by gva:HMPREF0424_0272.
- APS + PPi -> ATP + Sulfate in the cytosol. Sulfate Adenylyltransferase (EC 2.7.7.4), encoded by azt:TSH58p_03810 or abq:ABAZ39_06030 or rpe:RPE_1761 or pmob:HG718_01310 or gak:X907_0578.
- ATP + APS <-> 3-phosphoadenylylsulfate + ADP + H+ in the cytosol. Adenylylsulfate Kinase (EC 2.7.1.25), encoded by azt:TSH58p_03810 or abq:ABAZ39_06030 or rpe:RPE_1761 or pmob:HG718_01310 or gak:X907_0578.
- ATP + GTP <-> Guanosine 5'-triphosphate,3'-diphosphate + AMP + 2 H+ in the cytosol. Gtp Diphosphokinase (EC 2.7.6.5), encoded by gva:HMPREF0424_0704 or gva:HMPREF0424_1091.
- H2O + Guanosine 5'-triphosphate,3'-diphosphate -> Phosphate + H+ + Guanosine 3',5'-bis(diphosphate) in the cytosol. Guanosine-5'-Triphosphate,3'-Diphosphate Pyrophosphatase (EC 3.6.1.11, 3.6.1.40), encoded by gva:HMPREF0424_0667.
- Guanosine 3',5'-bis(diphosphate) + H2O -> PPi + GDP in the cytosol. Guanosine-3',5'-bis(diphosphate) 3'-pyrophosphohydrolase (EC 3.1.7.2), encoded by gva:HMPREF0424_0704.
- H2O + ATP -> ADP + Phosphate + H+ in the cytosol. 3.6.4.9-RXN (EC 3.6.1.15, 3.6.1.3, 3.6.1.5), encoded by cmq:B840_02390 or cki:Calkr_2296 or caqa:MICH65_0376 or opr:Ocepr_0567.
- ATP + L-Aspartate + 5'-Phosphoribosyl-4-carboxy-5-aminoimidazole -> SAICAR + ADP + Phosphate + 2 H+ in the cytosol. Phosphoribosylaminoimidazole-Succinocarboxamide Synthetase (EC 6.3.2.6), encoded by gva:HMPREF0424_1030.
- H2O + L-Glutamine + PRPP -> PPi + L-Glutamate + H+ + 5-Phosphoribosylamine in the cytosol. Glutamine Ribosylpyrophosphate 5-Phosphate Amidotransferase (EC 2.4.2.14), encoded by gva:HMPREF0424_1032.
- 5-Phosphoribosylamine + ATP + Glycine -> GAR + ADP + Phosphate + H+ in the cytosol. Phosphoribosylglycinamide Synthetase (EC 6.3.4.13), encoded by gva:HMPREF0424_1034.
- PPi -> dATP in the cytosol. Deoxyadenosine 5'-Triphosphate:Dna Deoxynucleotidyltransferase (Dna-Directed) (EC 2.7.7.7), encoded by gva:HMPREF0424_0941 or gva:HMPREF0424_0126 or gva:HMPREF0424_0044 or sphd:HY78_02190 or gva:HMPREF0424_1271 or gva:HMPREF0424_0617 or hho:HydHO_0530 or gva:HMPREF0424_1114 or gva:HMPREF0424_0468 or sti:Sthe_0940.
- PPi -> dGTP in the cytosol. Deoxyguanosine 5'-Triphosphate:Dna Deoxynucleotidyltransferase (Dna-Directed) (EC 2.7.7.7), encoded by gva:HMPREF0424_0941 or gva:HMPREF0424_0126 or gva:HMPREF0424_0044 or sphd:HY78_02190 or gva:HMPREF0424_1271 or gva:HMPREF0424_0617 or hho:HydHO_0530 or gva:HMPREF0424_1114 or gva:HMPREF0424_0468 or sti:Sthe_0940.
- 5-Amino-4-imidazolecarboxyamide + PRPP -> AICAR + PPi + H+ in the cytosol. 1-(5'-Phosphoribosyl)-5-Amino-4-Imidazolecarboxamide:Pyrophosphate Phosphoribosyltransferase (EC 2.4.2.7), encoded by gva:HMPREF0424_0834 or syf:Synpcc7942_2454.
- ATP -> cAMP + PPi + H+ in the cytosol. Adenylate Cyclase, Nucleus (EC 4.6.1.1), encoded by aba:Acid345_2395 or ter:Tery_3412 or lfs:HFV01_24045 or arp:NIES39_A07050.
- GTP -> cGMP + PPi + H+ in the cytosol. Guanylate Cyclase, Nucleus (EC 4.6.1.1, 4.6.1.2), encoded by aba:Acid345_2395 or ter:Tery_3412 or lfs:HFV01_24045 or arp:NIES39_A07050.
- PPi -> ATP in the cytosol. AMP polynucleotidylexotransferase (EC 2.7.7.19, 2.7.7.48, 2.7.7.6), encoded by gva:HMPREF0424_0277 or gva:HMPREF0424_1168 or gva:HMPREF0424_1169 or gva:HMPREF0424_0914.
- PPi -> GTP in the cytosol. Gtp:Rna Guanylyltransferase (Dna-Directed) (EC 2.7.7.48, 2.7.7.6), encoded by gva:HMPREF0424_0277 or gva:HMPREF0424_1168 or gva:HMPREF0424_1169 or gva:HMPREF0424_0914.
- XppppX + H2O -> H+ + XMP + XTP in the cytosol. P1,P4-Bis(5'-nucleosyl)-tetraphosphate nucleotidohydrolase (EC 3.6.1.17), encoded by pas:Pars_2202.
- XTP + H2O -> XMP + PPi + 2 H+ in the cytosol. XTP pyrophosphohydrolase (EC 3.6.1.-, 3.6.1.19, 3.6.1.66), encoded by cst:CLOST_0588 or gva:HMPREF0424_0340.
- GppppG + H2O -> GTP + H+ + GMP in the cytosol. Bis(5'-Nucleosyl)-Tetraphosphatase (Asymmetrical) (EC 3.6.1.17), encoded by pas:Pars_2202.
- ATP + APS -> Sulfate + H+ + AppppA in the cytosol. APS:ATP adenylyltransferase (EC 2.7.7.53), encoded by noy:EXE57_16890.
- AppppA + H2O <-> ATP + AMP + H+ in the cytosol. P1,P4-Bis(5'-Adenosyl)-Tetraphosphate Adenylohydrolase (EC 3.6.1.17, 3.6.1.61), encoded by pas:Pars_2202.
- ATP + ADP -> Phosphate + H+ + AppppA in the cytosol. ADP:ATP adenylyltransferase (EC 2.7.7.53), encoded by noy:EXE57_16890.
- ATP + AMP + H+ <-> 2 ADP in the cytosol. Adenylokinase (EC 2.7.4.3), encoded by gva:HMPREF0424_0272.
- dAMP + H2O -> Deoxyadenosine + Phosphate in the cytosol. 2'-Deoxyadenosine 5'-monophosphate phosphohydrolase (EC 3.1.3.5), encoded by bana:BARAN1_0251.
- ATP + Deoxyadenosine <-> ADP + H+ + dAMP in the cytosol. ATP:deoxyadenosine 5'-phosphotransferase (EC 2.7.1.76), no gene assigned.